blankName (saracardoso/Metabolic_Models): Nicotinate and nicotinamide metabolism
Organism: Homo sapiens
32 reactions and 48 genes.

1. MAR00712, EC 1.1.1.42
   isocitrate + NADP+ => AKG + CO2 + NADPH  (peroxisome)
   Genes: IDH1 or IDH2
   Evidence: PMID 15173171, 10521434
   KEGG R00267; MetaNetX MNXR115983

2. MAR03992, EC 1.6.2.2
   2 ferricytochrome B5 + NADH => 2 ferrocytochrome B5 + H+ + NAD+  (cytosol)
   Genes: CYB5R4 or CYB5R3 or CYB5R1 or CYB5R2 or CYB5R5
   Evidence: PMID 2500149, 6841358, 7294831, 8143727
   KEGG R00100; MetaNetX MNXR106388 Closed in the default model.

3. MAR04228, EC 1.13.11.6
   3-hydroxyanthranilate + O2 => 2-amino-3-carboxymuconate semialdehyde + H+  (cytosol)
   Genes: HAAO
   Evidence: PMID 12007609
   KEGG R02665; MetaNetX MNXR94889

4. MAR04263, EC 3.6.1.22
   H2O + NAD+ => AMP + 2 H+ + nicotinamide D-ribonucleotide  (cytosol)
   Genes: NUDT12 Closed in the default model.

5. MAR04259, EC 3.5.1.42
   H2O + nicotinamide D-ribonucleotide => H+ + NH3 + nicotinate ribonucleotide  (cytosol)
   Evidence: PMID 7021549
   KEGG R02322; MetaNetX MNXR101969 Closed in the default model.

6. MAR04252, EC 3.1.3.5
   H2O + nicotinate ribonucleotide => nicotinate D-ribonucleoside + Pi  (cytosol)
   Genes: ACP3 or NT5C2 or NT5C1A or NT5C3A or NT5C or NT5E or NT5C3B or RBAK or NT5C1B or NT5M or NT5C1B-RDH14
   Evidence: PMID 11690631, 17405878, 6284244, 7999131
   KEGG R03346; MetaNetX MNXR102027

7. MAR04253
   ATP + nicotinate D-ribonucleoside => ADP + H+ + nicotinate ribonucleotide  (cytosol)
   Genes: NMRK2 or NMRK1
   KEGG R03347; MetaNetX MNXR101960 Closed in the default model.

8. MAR04254, EC 2.4.2.11
   H+ + nicotinate + PRPP <=> nicotinate ribonucleotide + PPi  (cytosol)
   Genes: NAPRT
   Evidence: PMID 17604275
   KEGG R01724; MetaNetX MNXR101909, MNXR101910

9. MAR04257, EC 2.7.7.1, 2.7.7.18
   ATP + H+ + nicotinate ribonucleotide => deamido-NAD + PPi  (cytosol)
   Genes: NMNAT2 or NMNAT3 or NMNAT1
   KEGG R03005; MetaNetX MNXR101978 Closed in the default model.

10. MAR04255, EC 3.6.1.22, 3.6.1.9
   deamido-NAD + H2O => AMP + 2 H+ + nicotinate ribonucleotide  (cytosol)
   Genes: NUDT12 or ENPP3 or ENPP1
   Evidence: PMID 11579996, 11946484
   KEGG R03004; MetaNetX MNXR97624 Closed in the default model.

11. MAR04260, EC 6.3.5.1
   ATP + deamido-NAD + glutamine + H2O => AMP + glutamate + H+ + NAD+ + PPi  (cytosol)
   Genes: NADSYN1
   Evidence: PMID 11947665, 12547821, 2107886
   Rhea 24385, 24384; KEGG R00257; MetaNetX MNXR97678 Closed in the default model.

12. MAR04261, EC 6.3.5.1
   ATP + deamido-NAD + NH3 => AMP + NAD+ + PPi  (cytosol)
   Genes: NADSYN1
   KEGG R00189; MetaNetX MNXR101897 Closed in the default model.

13. MAR04662, EC 2.4.2.1
   nicotinate D-ribonucleoside + Pi => H+ + nicotinate + ribose-1-phosphate  (cytosol)
   Genes: PNP
   Evidence: PMID 2301, 37803
   KEGG R02295; MetaNetX MNXR102011

14. MAR08791, EC 2.4.2.1
   H+ + nicotinamide + ribose-1-phosphate <=> nicotinamide ribonucleoside + Pi  (cytosol)
   Genes: PNP
   MetaNetX MNXR103048

15. MAR04265, EC 2.7.1.22
   ATP + nicotinamide ribonucleoside => ADP + H+ + nicotinamide D-ribonucleotide  (cytosol)
   Genes: NMRK2 or NMRK1

16. MAR04262, EC 2.4.2.12
   nicotinamide D-ribonucleotide + PPi <=> H+ + nicotinamide + PRPP  (cytosol)
   Genes: NAMPT
   Evidence: PMID 12555668, 1443581, 14612543, 4344987, 6176238
   Rhea 16152, 16149; KEGG R01271; MetaNetX MNXR101911

17. MAR07676, EC 2.1.1.1
   nicotinamide + SAM => 1-methylnicotinamide + SAH  (cytosol)
   Genes: NNMT
   Rhea 23885, 23884; KEGG R01269; MetaNetX MNXR101981

18. MAR04251, EC 2.4.2.19
   2 H+ + PRPP + quinolinate => CO2 + nicotinate ribonucleotide + PPi  (cytosol)
   Genes: QPRT
   Evidence: PMID 17868694
   Rhea 12735, 12733; KEGG R03348; MetaNetX MNXR101980

19. MAR04264, EC 3.1.3.5
   H2O + nicotinamide D-ribonucleotide => nicotinamide ribonucleoside + Pi  (cytosol)
   Genes: ACP3 or NT5C2 or NT5C1A or NT5C3A or NT5C or NT5E or NT5C3B or NT5C1B or NT5M or NT5C1B-RDH14 Closed in the default model.

20. Nicotinamide-Nucleotide Adenylyltransferase (MAR01542), EC 2.7.4.6
   ATP + H+ + nicotinamide D-ribonucleotide => NAD+ + PPi  (cytosol)
   Genes: NMNAT2 or NMNAT3
   MetaNetX MNXR95841

21. MAR04267, EC 2.7.7.1
   ATP + H+ + nicotinamide D-ribonucleotide => NAD+ + PPi  (mitochondria)
   Genes: NMNAT2 or NMNAT3 or NMNAT1 Closed in the default model.

22. MAR04269, EC 2.7.1.23
   ATP + NAD+ => ADP + H+ + NADP+  (cytosol)
   Genes: NADK or NADK2
   Evidence: PMID 11594753
   Rhea 18630, 18629; KEGG R00104; MetaNetX MNXR101882

23. MAR04270, EC 3.1.3.2
   H2O + NADP+ => NAD+ + Pi  (cytosol)
   Genes: ACP3 or ACP5 or ACP4 or ACP1 or PXYLP1 or ACP6 or ACP7
   Rhea 28051, 28050; KEGG R00118 Closed in the default model.

24. MAR04276, EC 2.7.7.1
   ATP + H+ + nicotinate ribonucleotide => deamido-NAD + PPi  (nucleus)
   Genes: NMNAT1
   KEGG R03005; MetaNetX MNXR101978 Closed in the default model.

25. MAR04278, EC 6.3.5.1
   ATP + deamido-NAD + NH3 => AMP + NAD+ + PPi  (nucleus)
   Genes: NADSYN1
   KEGG R00189; MetaNetX MNXR101897 Closed in the default model.

26. MAR07142, EC 3.2.2.5
   H2O + NAD+ => ADP-ribose + H+ + nicotinamide  (extracellular)
   Genes: CD38 or BST1
   KEGG R00102; MetaNetX MNXR101888 Closed in the default model.

27. MAR07143, EC 3.2.2.5
   H2O + NAD+ => ADP-ribose + H+ + nicotinamide  (cytosol)
   Genes: CD38 or BST1
   KEGG R00102; MetaNetX MNXR101888 Closed in the default model.

28. MAR07623, EC 2.4.2.31
   [protein]-L-arginine + NAD+ => [protein]-omega-N-(ADP-D-ribosyl)-L-arginine + H+ + nicotinamide  (cytosol)
   Genes: SIRT6 or ART4 or ART1 or ART3 or ART5
   KEGG R00555; MetaNetX MNXR106580 Closed in the default model.

29. MAR07625, EC 2.4.2.31
   [protein]-L-arginine + H2O + NAD+ => [protein] + H+ + N(omega)-(ADP-D-ribosyl)-L-arginine + nicotinamide  (cytosol)
   Genes: SIRT6 or ART4 or ART1 or ART3 or ART5
   KEGG R00555; MetaNetX MNXR106580 Closed in the default model.

30. MAR07627, EC 3.2.2.5
   H2O + NADP+ => ADP-ribose-2-phosphate + H+ + nicotinamide  (cytosol)
   Genes: CD38 or BST1
   KEGG R00119; MetaNetX MNXR106397 Closed in the default model.

31. MAR08788, EC 3.2.2.5
   H2O + NADP+ => ADP-ribose-2-phosphate + H+ + nicotinamide  (extracellular)
   Genes: CD38 or BST1
   KEGG R00119; MetaNetX MNXR101895

32. MAR08790, EC 2.7.7.1
   ATP + H+ + nicotinamide D-ribonucleotide => NAD+ + PPi  (nucleus)
   Genes: NMNAT1
   MetaNetX MNXR95841 Closed in the default model.

Genes: IDH1, IDH2, CYB5R4, CYB5R3, CYB5R1, CYB5R2, CYB5R5, HAAO, QPRT, ACP3, NT5C2, NT5C1A, NT5C3A, NT5C, NT5E, NT5C3B, RBAK, NT5C1B, NT5M, NT5C1B-RDH14, NMRK2, NMRK1, NAPRT, NUDT12, ENPP3, ENPP1, NMNAT2, NMNAT3, NMNAT1, NADSYN1, NAMPT, NADK, NADK2, ACP5, ACP4, ACP1, PXYLP1, ACP6, ACP7, PNP, CD38, BST1, SIRT6, ART4, ART1, ART3, ART5, NNMT